One subsystem of blankName (saracardoso/Metabolic_Models), a genome-scale metabolic model of Homo sapiens: 19 reactions and 15 genes.

reaction | equation | compartment | EC | gene rule | PMID
MAR04715 | ATP + pantetheine => ADP + H+ + phosphopantetheine | mitochondria | 2.7.1.33, 2.7.1.34 | PANK3 or PANK2 or PANK1 or PANK4 | 13163064, 15105273, 15659606 Closed in the default model.
MAR04734 | ATP + H+ + phosphopantetheine => dephospho-CoA + PPi | mitochondria | 2.7.7.3 | COASY | 11923312, 11994049, 13163064, 15893380
MAR04058 | ATP + dephospho-CoA => ADP + CoA + H+ | mitochondria | 2.7.1.24 | COASY | 11923312, 11994049, 13163064, 15893380
MAR04731 | (R)-4-phosphopantothenoyl-cysteine + ADP + H+ <=> ATP + N-pantothenoylcysteine | mitochondria | 2.7.1.33 | PANK3 or PANK2 or PANK1 or PANK4 | 10625688, 13630913, 15105273, 15659606, 16040613
MAR04733 | (R)-4-phosphopantothenoyl-cysteine + H+ => CO2 + phosphopantetheine | mitochondria | 4.1.1.36 | PPCDC | 11923312, 13630913, 15893380, 4459135, 6061681
MAR07731 | CoA + H2O => dephospho-CoA + Pi | lysosome | 3.1.3.2 | ACP2 | -
MAR03871 | ATP + dephospho-CoA => ADP + CoA + H+ | cytosol | 2.7.1.24 | COASY | 11923312, 11994049, 13163064, 15893380
MAR04498 | [ACP] + H2O => apo-[ACP] + H+ + phosphopantetheine | cytosol | 3.1.4.14 | - | 220505, 5671058 Closed in the default model.
MAR04500 | apo-[ACP] + CoA => [ACP] + H+ + PAP | cytosol | 2.7.8.- | AASDHPPT | 12815048, 4561013 Closed in the default model.
MAR04727 | ATP + H+ + phosphopantetheine <=> dephospho-CoA + PPi | cytosol | 2.7.7.3 | COASY | 11923312, 11994049, 13163064, 15893380
MAR04732 | dephospho-CoA + H2O => AMP + 2 H+ + phosphopantetheine | cytosol | 3.6.1.9 | ENPP3 or ENPP1 | 11579996, 11946484 Closed in the default model.
MAR08792 | H2O + phosphopantetheine => pantetheine + Pi | cytosol | - | - | - Closed in the default model.
MAR04714 | ATP + pantetheine => ADP + H+ + phosphopantetheine | cytosol | 2.7.1.33, 2.7.1.34 | PANK3 or PANK2 or PANK1 or PANK4 | 13163064, 15105273, 15659606 Closed in the default model.
MAR04717 | H2O + pantetheine => cysteamine + pantothenate | cytosol | 3.5.1.92 | VNN1 or VNN2 | 13163064 Closed in the default model.
MAR04718 | ATP + pantothenate => ADP + D-4-phosphopantothenate + H+ | cytosol | 2.7.1.33 | PANK3 or PANK2 or PANK1 or PANK4 | 10625688, 11923312, 13630913, 15105273, 15659606, 15893380, 16040613, 17242360, 2995137, 2999132, 4337331, 7084227
MAR04723 | CTP + cysteine + D-4-phosphopantothenate => (R)-4-phosphopantothenoyl-cysteine + CMP + H+ + PPi | cytosol | 6.3.2.5 | PPCS | 11923312, 12906824, 15893380
MAR04725 | (R)-4-phosphopantothenoyl-cysteine + H+ => CO2 + phosphopantetheine | cytosol | 4.1.1.36 | PPCDC | 11923312, 13630913, 15893380, 4459135, 6061681
MAR04730 | (R)-4-phosphopantothenoyl-cysteine + ADP + H+ <=> ATP + N-pantothenoylcysteine | cytosol | 2.7.1.33 | PANK3 or PANK2 or PANK1 or PANK4 | 10625688, 13630913, 15105273, 15659606, 16040613
MAR04716 | H+ + N-pantothenoylcysteine => CO2 + pantetheine | cytosol | 4.1.1.30 | GCDH or SYCE2 | 13163064 Closed in the default model.

Genes: COASY, AASDHPPT, PANK3, PANK2, PANK1, PANK4, GCDH, SYCE2, VNN1, VNN2, PPCS, PPCDC, ENPP3, ENPP1, ACP2

Subsystem: Pantothenate and CoA biosynthesis